Cardiolipin Biosynthesis CL(a-13:0/i-15:0/19:0/i-19:0) (SMP0507028)

Organism: Mus musculus
Category: Metabolite Pathway / Metabolic

Description:
Cardiolipin (CL) is an important component of the inner mitochondrial membrane where it constitutes about 20% of the total lipid composition. It is essential for the optimal function of numerous enzymes that are involved in mitochondrial energy metabolism (Wikipedia). Cardiolipin biosynthesis occurs mainly in the mitochondria, but there also exists an alternative synthesis route for CDP-diacylglycerol that takes place in the endoplasmic reticulum. This second route may supplement this pathway. All membrane-localized enzymes are coloured dark green in the image. First, dihydroxyacetone phosphate (or glycerone phosphate) from glycolysis is used by the cytosolic enzyme glycerol-3-phosphate dehydrogenase [NAD(+)] to synthesize sn-glycerol 3-phosphate. Second, the mitochondrial outer membrane enzyme glycerol-3-phosphate acyltransferase esterifies an acyl-group to the sn-1 position of sn-glycerol 3-phosphate to form 1-acyl-sn-glycerol 3-phosphate (lysophosphatidic acid or LPA). Third, the enzyme 1-acyl-sn-glycerol-3-phosphate acyltransferase converts LPA into phosphatidic acid (PA or 1,2-diacyl-sn-glycerol 3-phosphate) by esterifying an acyl-group to the sn-2 position of the glycerol backbone. PA is then transferred to the inner mitochondrial membrane to continue cardiolipin synthesis. Fourth, magnesium-dependent phosphatidate cytidylyltransferase catalyzes the conversion of PA into CDP-diacylglycerol. Fifth, CDP-diacylglycerol--glycerol-3-phosphate 3-phosphatidyltransferase synthesizes phosphatidylglycerophosphate (PGP). Sixth, phosphatidylglycerophosphatase and protein-tyrosine phosphatase dephosphorylates PGP to form phosphatidylglycerol (PG). Last, cardiolipin synthase catalyzes the synthesis of cardiolipin by transferring a phosphatidyl group from a second CDP-diacylglycerol to PG. It requires a divalent metal cation cofactor.

Proteins:
Glycerol-3-phosphate dehydrogenase [NAD(+)], cytoplasmic (Gpd1, P13707); Glycerol-3-phosphate dehydrogenase [NAD(+)], cytoplasmic (Gpd1, Q5DTS5); 1-Acyl-sn-glycerol-3-phosphate acyltransferase epsilon (Agpat5, Q9D1E8); 1-acyl-sn-glycerol-3-phosphate acyltransferase epsilon (Agpat5, Q8CGN6); Phosphatidate cytidylyltransferase 2 (Cds2, Q99L43); Phosphatidate cytidylyltransferase 2 (Cds2, Q6NSU1); CDP-diacylglycerol--glycerol-3-phosphate 3-phosphatidyltransferase, mitochondrial (Pgs1, Q8BHF7); CDP-diacylglycerol--glycerol-3-phosphate 3-phosphatidyltransferase, mitochondrial (Pgs1, Q8R4R7); Phosphatidylglycerophosphatase and protein-tyrosine phosphatase 1 (Ptpmt1, Q66GT5); Phosphatidylglycerophosphatase and protein-tyrosine phosphatase 1 (Ptpmt1, Q9D622); Glycerol-3-phosphate acyltransferase; Cardiolipin synthase

Genes in the diagram:
Gpam, Crls1

Metabolites:
Anteisotridecanoyl-CoA; CDP-DG(a-13:0/i-15:0); Coenzyme A; Cytidine monophosphate; Cytidine triphosphate; Dihydroxyacetone phosphate; Glycerol 3-phosphate; Hydrogen Ion; Isopentadecanoyl-CoA; LysoPA(a-13:0/0:0); NAD; NADH; PA(a-13:0/i-15:0); PG(16:0/16:0); PGP(a-13:0/i-15:0); Phosphate; Pyrophosphate; Water

Reactions among these elements:
1. Dihydroxyacetone phosphate + NADH => Glycerol 3-phosphate + NAD; catalyst: Glycerol-3-phosphate dehydrogenase [NAD(+)], cytoplasmic (Gpd1)
2. Anteisotridecanoyl-CoA + Glycerol 3-phosphate => Coenzyme A + LysoPA(a-13:0/0:0); catalyst: Glycerol-3-phosphate acyltransferase
3. LysoPA(a-13:0/0:0) + Isopentadecanoyl-CoA => PA(a-13:0/i-15:0) + Coenzyme A; catalyst: 1-Acyl-sn-glycerol-3-phosphate acyltransferase epsilon
4. Cytidine triphosphate + PA(a-13:0/i-15:0) => Pyrophosphate + CDP-DG(a-13:0/i-15:0); catalyst: Phosphatidate cytidylyltransferase 2
5. CDP-DG(a-13:0/i-15:0) + Glycerol 3-phosphate => PGP(a-13:0/i-15:0) + Cytidine monophosphate; catalyst: CDP-diacylglycerol--glycerol-3-phosphate 3-phosphatidyltransferase, mitochondrial

References:
PMID 3027100, PMID 3755721, PMID 3015943, PMID 1721057, PMID 16682971, PMID 16141072